Fluorobenzoate degradation in Azospirillum lipoferum (strain 4B)
Subsystem of Path2Models BMID000000140356, a genome-scale metabolic model of Azospirillum lipoferum (strain 4B). It holds 5 reactions and 6 genes.
The model assigns no subsystems; reactions are grouped by the KEGG pathway of their KEGG reaction, so a group may be only a fragment of its pathway. Arrows are two-way because the pipeline did not curate directions.

1. 5-fluoromuconolactone lactonohydrolase (MNXR60664_i), EC 3.1.1.45
   H2O + 5-Fluoromuconolactone <-> 2 H(+) + maleylacetate + fluoride  (intracellular)
   Genes: AZOLI_1225 or AZOLI_2176 or AZOLI_p30175

2. 4-fluoromuconolactone lactonohydrolase (MNXR60665_i), EC 3.1.1.45
   H2O + 4-Fluoromuconolactone <-> 2 H(+) + maleylacetate + fluoride  (intracellular)
   Genes: AZOLI_1225 or AZOLI_2176 or AZOLI_p30175

3. 3-fluorocatechol:oxygen 1,2-oxidoreductase (MNXR17853_i), EC 1.13.11.1
   2 H(+) + 2-fluoromuconate <-> dioxygen + 3-fluorocatechol  (intracellular)
   Genes: AZOLI_p10976 or AZOLI_p11003

4. 4-fluorocatechol:oxygen 1,2-oxidoreductase (MNXR44384_i), EC 1.13.11.1
   2 H(+) + 3-Fluoro-cis,cis-muconate <-> dioxygen + 4-Fluorocatechol  (intracellular)
   Genes: AZOLI_p10976 or AZOLI_p11003

5. 4-fluoromuconolactone lyase (decyclizing) (MNXR44385_i), EC 5.5.1.1
   H(+) + 3-Fluoro-cis,cis-muconate <-> 4-Fluoromuconolactone  (intracellular)
   Genes: AZOLI_p11001

Genes: AZOLI_1225, AZOLI_2176, AZOLI_p30175, AZOLI_p10976, AZOLI_p11003, AZOLI_p11001